# Biosynthesis of various siderophores - Vibrio sp. STUT-A11
KEGG pathway vib00975
Organism: Vibrio sp. STUT-A11 (Prokaryotes > Bacteria > other Gammaproteobacteria > Vibrio)
Genes are placed on KEGG's reference pathway by orthology. The organism may not use every step.
Only part of this genome's gene assignments is listed here.
Class: Metabolism > Biosynthesis of other secondary metabolites

Reactions
- Cadaverine + FADH2 + Oxygen <=> N-Hydroxycadaverine + FAD + H2O (R13598, EC 1.14.13.-). Catalysed by putrescine/cadaverine/1,3-diaminopropane N-hydroxylase: basC (VspSTUT11_31350).
